SRR9219895.asm1 (Gibbons-Lab/2021_microbiome_course_data): Cofactor and Prosthetic Group Metabolism
Organism: an organism or community that the file does not name
21 reactions and 23 genes.
The model file names no subsystems; reactions are grouped by the subsystem or pathway that their identifiers have in BiGG, VMH, KEGG or MetaCyc, so a group may be only a fragment of its pathway.

1. 4-Hydroxy-L-threonine synthase (4HTHRS_1)
   H2O + O-Phospho-4-hydroxy-L-threonine → 4-Hydroxy-L-threonine + Phosphate  (cytosol)
   Genes: k141_145_18

2. 4-(cytidine 5'-diphospho)-2-C-methyl-D-erythritol kinase (CDPMEK_1)
   4-(cytidine 5'-diphospho)-2-C-methyl-D-erythritol + ATP → 2-phospho-4-(cytidine 5'-diphospho)-2-C-methyl-D-erythritol + ADP + H+  (cytosol)
   Genes: k141_187_15

3. Dephospho-CoA kinase (DPCOAK_1)
   ATP + Dephospho-CoA → ADP + CoA + H+  (cytosol)
   Genes: k141_119_49

4. ATP:GTP 3'-diphosphotransferase (GTPDPK_1), EC 2.7.6.5
   ATP + GTP → AMP + Guanosine 3'-diphosphate 5'-triphosphate + H+  (cytosol)
   Genes: k141_171_38 or k141_28_13 or k141_6_28

5. Hydroxyethylthiazole kinase (HETZK_1)
   4-Methyl-5-(2-hydroxyethyl)-thiazole + ATP → 4-Methyl-5-(2-phosphoethyl)-thiazole + ADP + H+  (cytosol)

6. Hydroxymethylpyrimidine kinase (ATP) (HMPK1_1)
   4-Amino-5-hydroxymethyl-2-methylpyrimidine + ATP → 4-Amino-2-methyl-5-phosphomethylpyrimidine + ADP + H+  (cytosol)
   Genes: k141_33_137

7. Lipoate-ATP adenylate transferase (LIPATPT_2)
   ATP + H+ + Lipoate → Lipoyl-AMP + Diphosphate  (cytosol)
   Genes: k141_132_12

8. Mevalonate kinase (atp) (MEVK1_1)
   ATP + R Mevalonate → R 5 Phosphomevalonate + ADP + H+  (cytosol)
   Genes: k141_85_22

9. NAD kinase (NADK_1)
   ATP + NAD+ → ADP + NADP+ + H+  (cytosol)
   Genes: k141_171_39

10. Nicotinamide ribonucleotide phosphohydrolase (NMNHYD_1)
   H2O + NMN → Phosphate + N Ribosylnicotinamide  (cytosol)
   Genes: k141_131_45

11. Purine-nucleoside phosphorylase (PNP_1)
   Phosphate + N Ribosylnicotinamide ⇌ Nicotinamide + Alpha-D-Ribose 1-phosphate + H+  (cytosol)
   Genes: k141_193_14

12. Nucleotide phosphatase (NP1_1)
   Nicotinate D-ribonucleoside + Phosphate ⇌ Nicotinate + Alpha-D-Ribose 1-phosphate + H+  (cytosol)
   Genes: k141_193_14

13. Pyridoxal kinase (PYDXK_1)
   ATP + Pyridoxal → ADP + Pyridoxal 5'-phosphate + H+  (cytosol)
   Genes: k141_33_137

14. Riboflavin kinase (RBFK_1)
   ATP + Riboflavin C17H20N4O6 → ADP + FMN C17H19N4O9P + H+  (cytosol)
   Genes: k141_98_16

15. FMN adenylyltransferase (FMNAT_1)
   ATP + FMN C17H19N4O9P + H+ → FAD + Diphosphate  (cytosol)
   Genes: k141_98_16

16. Staphyloferrin A Mediated Iron Acquisition (SMIA1)
   Fe2+ + Staphyloferrin A ⇌ Iron bound extracellular staphyloferrin A  (extracellular space)
   Genes: k141_137_6 and k141_137_8

17. Staphyloferrin B Mediated Iron Acquisition (SMIB1)
   Fe2+ + Staphyloferrin B ⇌ Iron bound extracellular staphyloferrin B  (extracellular space)
   Genes: k141_137_6 and k141_137_8

18. Superoxide dismutase (SPODM_1)
   2 Superoxide anion + 2 H+ → Hydrogen peroxide + O2  (cytosol)
   Genes: k141_39_11

19. Hydrogen peroxide reductase (thioredoxin) (THIORDXi), EC 1.11.1.15, 1.11.1.16
   Hydrogen peroxide + Reduced thioredoxin → 2 H2O + Oxidized thioredoxin  (cytosol)
   Genes: k141_110_48 or k141_171_1 or (k141_110_48 and k141_171_1) or (k141_115_5 and k141_115_6) or (k141_110_48 and k141_115_5 and k141_115_6)

20. Thiazole phosphate synthesis (THZPSN_1)
   ATP + L-Cysteine + 1-deoxy-D-xylulose 5-phosphate + L-Tyrosine → 4-Hydroxy-benzyl alcohol + 4-Methyl-5-(2-phosphoethyl)-thiazole + L-Alanine + AMP + CO2 + H2O + Diphosphate + H+  (cytosol)
   Genes: k141_184_5 or k141_34_13

21. Thiamine diphosphokinase (TMDPK_1)
   ATP + Thiamin → AMP + Thiamine diphosphate + H+  (cytosol)
   Genes: k141_187_39

Genes: k141_145_18, k141_187_15, k141_119_49, k141_98_16, k141_171_38, k141_28_13, k141_6_28, k141_33_137, k141_132_12, k141_85_22, k141_171_39, k141_131_45, k141_193_14, k141_137_6, k141_137_8, k141_39_11, k141_110_48, k141_171_1, k141_115_5, k141_115_6, k141_184_5, k141_34_13, k141_187_39